Glycerophospholipid metabolism - Cronobacter malonaticus CMCC45402
KEGG pathway csi00564
Organism: Cronobacter malonaticus CMCC45402 (Prokaryotes > Bacteria > Enterobacteria > Cronobacter)
Derived from the reference map by orthology, which does not show that the pathway is active here.
Class: Metabolism > Lipid metabolism

[Phosphatidylethanolamine (PE) biosynthesis, PA => PS => PE (module M00093, complete in this genome)]
(1) Phosphatidate => CDP-diacylglycerol. CTP + Phosphatidate <=> Diphosphate + CDP-diacylglycerol (R01799, EC 2.7.7.41). Catalysed by phosphatidate cytidylyltransferase: P262_04666.
(2) CDP-diacylglycerol => Phosphatidylserine. CDP-diacylglycerol + L-Serine <=> CMP + Phosphatidylserine (R01800, EC 2.7.8.8). Catalysed by CDP-diacylglycerol---serine O-phosphatidyltransferase: P262_01385.
(3) Phosphatidylserine => Phosphatidylethanolamine. Phosphatidylserine <=> Phosphatidylethanolamine + CO2 (R02055, EC 4.1.1.65). Catalysed by phosphatidylserine decarboxylase: P262_00687.

[Further reactions]
1,2-Diacyl-sn-glycerol => Phosphatidate. ATP + 1,2-Diacyl-sn-glycerol <=> ADP + Phosphatidate (R02240, EC 2.7.1.107). Catalysed by diacylglycerol kinase (ATP): P262_00585.
Phosphatidylcholine => 1-Acyl-sn-glycero-3-phosphocholine. Phosphatidylcholine + H2O <=> 1-Acyl-sn-glycero-3-phosphocholine + Fatty acid (R01315, EC 3.1.1.4). Catalysed by phospholipase A1/A2: P262_05457.
Phosphatidylcholine => 2-Acyl-sn-glycero-3-phosphocholine. Phosphatidylcholine + H2O <=> 2-Acyl-sn-glycero-3-phosphocholine + Fatty acid (R01316, EC 3.1.1.32). Catalysed by phospholipase A1/A2: P262_05457.
sn-Glycero-3-phosphocholine => sn-Glycerol 3-phosphate + Choline. sn-Glycero-3-phosphocholine + H2O <=> Choline + sn-Glycerol 3-phosphate (R01030, EC 3.1.4.46). Catalysed by glycerophosphoryl diester phosphodiesterase: P262_00344, P262_01863.
sn-Glycerol 3-phosphate <=> Glycerone phosphate. sn-Glycerol 3-phosphate + NAD+ <=> Glycerone phosphate + NADH + H+ (R00842, EC 1.1.1.94). Catalysed by glycerol-3-phosphate dehydrogenase (NAD(P)+): P262_05630.
1-Acyl-sn-glycerol 3-phosphate => Phosphatidate. Phosphatidate + CoA <=> 1-Acyl-sn-glycerol 3-phosphate + Acyl-CoA (R02241, EC 2.3.1.51). Catalysed by 1-acyl-sn-glycerol-3-phosphate acyltransferase: P262_00978.
sn-Glycerol 3-phosphate <=> Glycerone phosphate. sn-Glycerol 3-phosphate + NADP+ <=> Glycerone phosphate + NADPH + H+ (R00844, EC 1.1.1.94). Catalysed by glycerol-3-phosphate dehydrogenase (NAD(P)+): P262_05630.
sn-Glycerol 3-phosphate <=> Glycerone phosphate. sn-Glycerol 3-phosphate + FAD <=> Glycerone phosphate + FADH2 (R00848, EC 1.1.5.3). Catalysed by glycerol-3-phosphate dehydrogenase: P262_00372.
sn-Glycerol 3-phosphate => 1-Acyl-sn-glycerol 3-phosphate. sn-Glycerol 3-phosphate + Acyl-CoA <=> 1-Acyl-sn-glycerol 3-phosphate + CoA (R00851, EC 2.3.1.15). Catalysed by glycerol-3-phosphate O-acyltransferase: P262_00584.
sn-Glycerol 3-phosphate => 1-Acyl-sn-glycerol 3-phosphate. Acyl phosphate + sn-Glycerol 3-phosphate <=> 1-Acyl-sn-glycerol 3-phosphate + Orthophosphate (R12241, EC 2.3.1.275). Catalysed by acyl phosphate:glycerol-3-phosphate acyltransferase: P262_00934.
Phosphatidylserine => 2-Acyl-sn-glycero-3-phosphoserine. Phosphatidylserine + H2O <=> 2-Acyl-sn-glycero-3-phosphoserine + Fatty acid (R04034, EC 3.1.1.32). Catalysed by phospholipase A1/A2: P262_05457.
Phosphatidylethanolamine => 1-Acyl-sn-glycero-3-phosphoethanolamine. Phosphatidylethanolamine + H2O <=> 1-Acyl-sn-glycero-3-phosphoethanolamine + Fatty acid (R02053, EC 3.1.1.4). Catalysed by phospholipase A1/A2: P262_05457.
sn-Glycero-3-phosphoethanolamine => Ethanolamine + sn-Glycerol 3-phosphate. sn-Glycero-3-phosphoethanolamine + H2O <=> Ethanolamine + sn-Glycerol 3-phosphate (R01470, EC 3.1.4.46). Catalysed by glycerophosphoryl diester phosphodiesterase: P262_00344, P262_01863.
Phosphatidylethanolamine => 2-Acyl-sn-glycero-3-phosphoethanolamine. Phosphatidylethanolamine + H2O <=> 2-Acyl-sn-glycero-3-phosphoethanolamine + Fatty acid (R02054, EC 3.1.1.32). Catalysed by phospholipase A1/A2: P262_05457.
2-Acyl-sn-glycero-3-phosphoethanolamine => Phosphatidylethanolamine. Acyl-[acyl-carrier protein] + 2-Acyl-sn-glycero-3-phosphoethanolamine <=> Acyl-carrier protein + Phosphatidylethanolamine (R04864, EC 2.3.1.40). Catalysed by acyl-[acyl-carrier-protein]-phospholipid O-acyltransferase / long-chain-fatty-acid--[acyl-carrier-protein] ligase: P262_01096.
CDP-diacylglycerol => Phosphatidate. CDP-diacylglycerol + H2O <=> CMP + Phosphatidate (R01797, EC 3.6.1.26). Catalysed by CDP-diacylglycerol pyrophosphatase: P262_05619.
CDP-diacylglycerol => Phosphatidylglycerophosphate. CDP-diacylglycerol + sn-Glycerol 3-phosphate <=> CMP + Phosphatidylglycerophosphate (R01801, EC 2.7.8.5). Catalysed by CDP-diacylglycerol---glycerol-3-phosphate 3-phosphatidyltransferase: P262_02221.
Phosphatidylglycerophosphate => Phosphatidylglycerol. Phosphatidylglycerophosphate + H2O <=> Phosphatidylglycerol + Orthophosphate (R02029, EC 3.1.3.27). Catalysed by phosphatidylglycerophosphatase A: P262_04289; phosphatidylglycerophosphatase B: P262_02580; phosphatidylglycerophosphatase C: P262_01419.
Phosphatidylglycerol => Cardiolipin. 2 Phosphatidylglycerol <=> Cardiolipin + Glycerol (R07390, EC 2.7.8.-). Catalysed by cardiolipin synthase A/B: P262_02538, P262_03859.
Phosphatidylglycerol => Cardiolipin. Phosphatidylglycerol + Phosphatidylethanolamine <=> Cardiolipin + Ethanolamine (R11062, EC 2.7.8.-). Catalysed by cardiolipin synthase C: P262_03551.

[Other genes on the map]
P262_05453: lysophospholipase L2 [K01048; EC 3.1.1.5]

[Modules complete in this genome]
Phosphatidylethanolamine (PE) biosynthesis, PA => PS => PE (M00093)
